One subsystem of Path2Models BMID000000140948, a genome-scale metabolic model of Bifidobacterium longum (strain DJO10A): 20 reactions and 27 genes.
The model assigns no subsystems; reactions are grouped by the KEGG pathway of their KEGG reaction, so a group may be only a fragment of its pathway. Arrows are two-way because the pipeline did not curate directions.

reaction | equation | compartment | EC | gene rule | PMID
D-fructose-1,6-bisphosphate D-glyceraldehyde-3-phosphate-lyase (glycerone-phosphate-forming) | D-fructofuranose 1,6-bisphosphate(4-) <=> D-glyceraldehyde 3-phosphate + glycerone phosphate | intracellular | 4.1.2.13 | BLD_1348 or MetaCyc_GJB4_1392_MONOMER | -
D-glyceraldehyde-3-phosphate:NAD+ oxidoreductase (phosphorylating) | H(+) + NADH(2-) + 3-phosphonato-D-glyceroyl phosphate(4-) <=> D-glyceraldehyde 3-phosphate + NAD(+) + phosphate | intracellular | 1.2.1.12, 1.2.1.13, 1.2.1.59 | BLD_0229 or MetaCyc_GJB4_238_MONOMER | -
D-glyceraldehyde-3-phosphate aldose-ketose-isomerase | glycerone phosphate <=> D-glyceraldehyde 3-phosphate | intracellular | 5.3.1.1 | BLD_0433 or MetaCyc_GJB4_446_MONOMER | -
Sedoheptulose-7-phosphate:D-glyceraldehyde-3-phosphate glycolaldehyde transferase | sedoheptulose 7-phosphate(2-) + D-glyceraldehyde 3-phosphate <=> D-xylulose 5-phosphate(2-) + D-ribose 5-phosphate | intracellular | 2.2.1.1 | BLD_0442 or MetaCyc_GJB4_455_MONOMER | -
D-ribose-5-phosphate aldose-ketose-isomerase | D-ribulose 5-phosphate(2-) <=> D-ribose 5-phosphate | intracellular | 5.3.1.20, 5.3.1.6 | BLD_1750 or MetaCyc_GJB4_1812_MONOMER | -
D-Ribulose-5-phosphate 3-epimerase | D-xylulose 5-phosphate(2-) <=> D-ribulose 5-phosphate(2-) | intracellular | 5.1.3.1 | BLD_0480 or MetaCyc_GJB4_499_MONOMER | -
D-Fructose 6-phosphate:D-glyceraldehyde-3-phosphate glycolaldehyde transferase | D-xylulose 5-phosphate(2-) + D-erythrose 4-phosphate(2-) <=> D-glyceraldehyde 3-phosphate + beta-D-fructofuranose 6-phosphate(2-) | intracellular | 2.2.1.1 | BLD_0442 or MetaCyc_GJB4_455_MONOMER | -
D-glyceraldehyde-3-phosphate:NADP+ oxidoreductase (phosphorylating) | H(+) + 3-phosphonato-D-glyceroyl phosphate(4-) + NADPH <=> NADP(+) + D-glyceraldehyde 3-phosphate + phosphate | intracellular | 1.2.1.13, 1.2.1.59 | BLD_0229 or MetaCyc_GJB4_238_MONOMER | -
D-Xylulose 5-phosphate D-glyceraldehyde-3-phosphate-lyase (adding phosphate; acetyl-phosphate-forming) | H2O + acetyl phosphate(2-) + D-glyceraldehyde 3-phosphate <=> D-xylulose 5-phosphate(2-) + phosphate | intracellular | 4.1.2.22, 4.1.2.9 | MetaCyc_GJB4_723_MONOMER | -
(S)-Malate:NADP+ oxidoreductase(oxaloacetate-decarboxylating) | CO(2) + pyruvate + NADPH <=> NADP(+) + (S)-malate | intracellular | 1.1.1.38, 1.1.1.39, 1.1.1.40, 4.1.1.3 | - | -
(S)-malate:NAD+ oxidoreductase (decarboxylating) | NAD(+) + (S)-malate <=> NADH(2-) + CO(2) + pyruvate | intracellular | 1.1.1.38, 1.1.1.39, 1.1.1.40, 4.1.1.3 | - | -
phosphate:oxaloacetate carboxy-lyase (adding phosphate;phosphoenolpyruvate-forming) | H(+) + oxaloacetate + phosphate <=> CO(2) + H2O + phosphoenolpyruvate | intracellular | 4.1.1.31 | BLD_1398 | -
ATP:oxaloacetate carboxy-lyase (transphosphorylating;phosphoenolpyruvate-forming) | CO(2) + ADP + phosphoenolpyruvate <=> ATP + oxaloacetate | intracellular | 4.1.1.49 | BLD_1398 or MetaCyc_GJB4_1444_MONOMER | -
L-Aspartate:2-oxoglutarate aminotransferase | oxaloacetate + L-glutamate <=> 2-oxoglutarate + L-aspartate(1-) | intracellular | 2.6.1.1 | BLD_0522 or BLD_0437 or MetaCyc_GJB4_61_MONOMER or MetaCyc_GJB4_541_MONOMER or MetaCyc_GJB4_1473_MONOMER or MetaCyc_GJB4_1673_MONOMER or MetaCyc_GJB4_1988_MONOMER | -
L-Alanine:2-oxoglutarate aminotransferase | pyruvate + L-glutamate <=> 2-oxoglutarate + L-alanine zwitterion | intracellular | 2.6.1.2 | BLD_0437 or BLD_0522 | -
(S)-malate:NAD+ oxidoreductase | H(+) + NADH(2-) + oxaloacetate <=> NAD(+) + (S)-malate | intracellular | 1.1.1.299, 1.1.1.37, 1.1.1.38 | MetaCyc_GJB4_448_MONOMER | -
D-fructose-6-phosphate D-erythrose-4-phosphate-lyase (adding phosphate; acetyl-phosphate-forming) | H2O + D-erythrose 4-phosphate(2-) + acetyl phosphate(2-) <=> beta-D-fructofuranose 6-phosphate(2-) + phosphate | intracellular | 4.1.2.22, 4.1.2.9 | BLD_0701 or MetaCyc_GJB4_723_MONOMER | -
D-Fructose-1,6-bisphosphate 1-phosphohydrolase | H2O + D-fructofuranose 1,6-bisphosphate(4-) <=> beta-D-fructofuranose 6-phosphate(2-) + phosphate | intracellular | 3.1.3.11 | MetaCyc_GJB4_2043_MONOMER | -
Sedoheptulose 1,7-bisphosphate D-glyceraldehyde-3-phosphate-lyase | D-erythrose 4-phosphate(2-) + glycerone phosphate <=> sedoheptulose 1,7-bisphosphate(4-) | intracellular | 4.1.2.-, 4.1.2.13 | BLD_1348 | -
ATP:3-phospho-D-glycerate 1-phosphotransferase | 3-phosphonato-D-glyceroyl phosphate(4-) + ADP <=> 3-phospho-D-glycerate + ATP | intracellular | 2.7.2.3 | BLD_0432 or MetaCyc_GJB4_445_MONOMER | -

Subsystem: Carbon fixation in photosynthetic organisms